1193532.0 (lanl/friendlyNets): Streptomycin biosynthesis
Organism: uncultured Butyricicoccus sp.
4 reactions and 4 genes.
The model file names no subsystems; reactions are grouped by the subsystem or pathway that their identifiers have in BiGG, VMH, KEGG or MetaCyc, so a group may be only a fragment of its pathway.

1. myo-Inositol:NAD+ 2-oxidoreductase, EC 1.1.1.18
   L-Inositol + NAD <=> 2-Inosose + NADH + H+  (cytosol)
   Genes: SCJ44497.1

2. dTTP:alpha-D-glucose-1-phosphate thymidylyltransferase, EC 2.7.7.24
   Glucose-1-phosphate + TTP => dTDPglucose + PPi  (cytosol)
   Genes: SCJ45552.1

3. ATP:D-glucose 6-phosphotransferase, EC 2.7.1.1, 2.7.1.2
   ATP + D-Glucose => ADP + H+ + D-glucose-6-phosphate  (cytosol)
   Genes: SCI42264.1

4. dTDP-6-deoxy-L-mannose:NADP+ 4-oxidoreductase, EC 1.1.1.133
   dTDP-rhamnose + NADP <=> dTDP-4-oxo-L-rhamnose + NADPH + H+  (cytosol)
   Genes: SCJ38910.1

Genes: SCJ44497.1, SCJ45552.1, SCI42264.1, SCJ38910.1